1313.39228 (emmamglass/PATHGENN): One carbon pool by folate
Organism: an organism or community that the file does not name
14 reactions and 12 genes.
The model file names no subsystems; reactions are grouped by the subsystem or pathway that their identifiers have in BiGG, VMH, KEGG or MetaCyc, so a group may be only a fragment of its pathway.
The model names genes by KEGG entries, such as spd:SPD_1921. These are probably homologs, not this organism's own genes.

reaction | equation | compartment | EC | gene rule | PMID
5-Formyltetrahydrofolate Cyclo-Ligase | 5-Formyltetrahydrofolate + ATP -> 5-10-Methenyltetrahydrofolate + ADP + Phosphate | cytosol | 6.3.3.2 | spd:SPD_1921 or lcn:C270_04450 or rum:CK1_06990 | -
Methenyltetrahydrofolate Cyclohydrolase | H+ + 10-Formyltetrahydrofolate <-> H2O + 5-10-Methenyltetrahydrofolate | cytosol | 3.5.4.9 | spng:HMPREF1038_00836 | -
Methylenetetrahydrofolate Dehydrogenase (Nadp+) | NADPH + 5-10-Methenyltetrahydrofolate <-> 5-10-Methylenetetrahydrofolate + NADP | cytosol | 1.5.1.5 | spng:HMPREF1038_00836 | -
5-Methyltetrahydrofolate:Nad+ Oxidoreductase | NADH + H+ + 5-10-Methylenetetrahydrofolate <-> NAD + 5-Methyltetrahydrofolate | cytosol | 1.5.1.20 | sjj:SPJ_0541 | -
5,10-methylenetetrahydrofolate reductase (FADH)-(NADP) | NADPH + H+ + 5-10-Methylenetetrahydrofolate <-> NADP + 5-Methyltetrahydrofolate | cytosol | 1.5.1.20 | sjj:SPJ_0541 | -
N2-Formyl-N1-(5-phospho-D-ribosyl)glycinamide formyltransferase | N-Formyl-GAR + 2 H+ + Tetrahydrofolate <-> H2O + 5-10-Methenyltetrahydrofolate + GAR | cytosol | 2.1.2.2 | spn:SP_0048 | -
5,6,7,8-Tetrahydrofolate:Nadp+ Oxidoreductase | Folate + 2 NADPH + 2 H+ <-> Tetrahydrofolate + 2 NADP | cytosol | 1.5.1.3 | spng:HMPREF1038_01556 | -
5,6,7,8-tetrahydrofolate:NADP+ oxidoreductase | NADP + Tetrahydrofolate <-> NADPH + H+ + Dihydrofolate | cytosol | 1.5.1.3 | spng:HMPREF1038_01556 | -
Dihydrofolate:NAD+ oxidoreductase | Dihydrofolate + NAD <-> NADH + H+ + Folate | cytosol | 1.5.1.3 | spng:HMPREF1038_01556 | -
5,6,7,8-Tetrahydrofolate:NAD+ oxidoreductase | 2 NAD + Tetrahydrofolate <-> 2 NADH + 2 H+ + Folate | cytosol | 1.5.1.3 | spng:HMPREF1038_01556 | -
Dihydrofolate:NADP+ oxidoreductase | NADP + Dihydrofolate <-> NADPH + H+ + Folate | cytosol | 1.5.1.3 | spng:HMPREF1038_01556 | -
5,6,7,8-Tetrahydrofolate:NAD+ oxidoreductase | NADH + H+ + Dihydrofolate <-> NAD + Tetrahydrofolate | cytosol | 1.5.1.3 | spng:HMPREF1038_01556 | -
10-Formyltetrahydrofolate:L-methionyl-tRNA N-formyltransferase | 10-Formyltetrahydrofolate + L-Methionyl-tRNA <-> N-Formylmethionyl-tRNA + H+ + Tetrahydrofolate | cytosol | 2.1.2.9 | spn:SP_1735 or exm:U719_10860 or eat:EAT1b_2867 | -
Formate--Tetrahydrofolate Ligase | ATP + Formate + Tetrahydrofolate <-> ADP + Phosphate + 10-Formyltetrahydrofolate | cytosol | 6.3.4.3 | asac:ATHSA_0965 or spw:SPCG_1073 | -

Genes: spd:SPD_1921, lcn:C270_04450, rum:CK1_06990, spng:HMPREF1038_01556, spn:SP_1735, exm:U719_10860, eat:EAT1b_2867, asac:ATHSA_0965, spw:SPCG_1073, spng:HMPREF1038_00836, spn:SP_0048, sjj:SPJ_0541